One subsystem of S16_minglc_871_04-11-2021 (andreas-wagner-uzh/community-assembly-2022), a genome-scale metabolic model of an organism or community that the file does not name: 5 reactions.
The model file names no subsystems; reactions are grouped by the subsystem or pathway that their identifiers have in BiGG, VMH, KEGG or MetaCyc, so a group may be only a fragment of its pathway.

- 2-Oxoglutarate + L-2-Aminoadipate ⇌ L-Glutamate + 2-Oxoadipate in the cytosol. L-2-Aminoadipate:2-oxoglutarate aminotransferase, no gene assigned.
- H2O + NADP + 26dap-M ⇌ NADPH + NH3 + H+ + L-2-Amino-6-oxopimelate in the cytosol. meso-2,6-diaminoheptanedioate:NADP+ oxidoreductase (deaminating), no gene assigned.
- L-2-Amino-6-oxopimelate ⇌ H2O + thdp in the cytosol. rxn03012, no gene assigned.
- NAD + thdp ⇌ NADH + H+ + 23dhdp in the cytosol. 2,3,4,5-Tetrahydrodipicolinate:NAD+ oxidoreductase, no gene assigned.
- Homocitrate ⇌ H2O + cis-Homoaconitate in the cytosol. 2-Hydroxybutane-1,2,4-tricarboxylate hydro-lyase, no gene assigned.

Subsystem: Lysine biosynthesis